One subsystem of output (mishakula-group/BioEMMA_article), a genome-scale metabolic model of an organism or community that the file does not name: 4 reactions and 6 genes.

1. (R)-Methylmalonyl-CoA CoA-carbonylmutase, EC 5.4.99.2
   L-methylmalonyl-CoA <-> Succinyl-CoA  (cytosol)
   Genes: BJKHBEAE_02378
   KEGG R00833; MetaNetX MNXR101661

2. Propanoyl-CoA: succinate CoA-transferase, EC 2.8.3.27
   Succinate + Propionyl-CoA <-> Succinyl-CoA + Propionate  (cytosol)
   Genes: BJKHBEAE_02381
   MetaNetX MNXR123152

3. Methylmalonyl-CoA carboxy-lyase, EC 4.1.1.9
   Methylmalonyl-CoA -> CO2 + Propionyl-CoA  (cytosol)
   Genes: BJKHBEAE_00184 or BJKHBEAE_00287 or BJKHBEAE_01368 or BJKHBEAE_02380
   KEGG R05373; MetaNetX MNXR109524

4. methylmalonyl-CoA carboxy-lyase, EC 4.1.1.9
   H+ + L-methylmalonyl-CoA -> CO2 + Propionyl-CoA  (cytosol)
   Genes: BJKHBEAE_00184 or BJKHBEAE_00287 or BJKHBEAE_01368 or BJKHBEAE_02380

Genes: BJKHBEAE_02378, BJKHBEAE_00184, BJKHBEAE_00287, BJKHBEAE_01368, BJKHBEAE_02380, BJKHBEAE_02381

Subsystem: conversion of succinate to propanoate